One subsystem of SRR9275121.asm1 (Gibbons-Lab/2021_microbiome_course_data), a genome-scale metabolic model of an organism or community that the file does not name: 6 reactions and 5 genes.
The model file names no subsystems; reactions are grouped by the subsystem or pathway that their identifiers have in BiGG, VMH, KEGG or MetaCyc, so a group may be only a fragment of its pathway.

1. N-Acetylneuraminate pyruvate-lyase, EC 2.5.1.56
   N-Acetyl-D-mannosamine + H2O + Phosphoenolpyruvate ⇌ N-Acetylneuraminate + Phosphate  (cytosol)

2. Murein D,D-carboxypeptidase (murein5p3p) (periplasm), EC 3.4.16.4
   H2O + Two linked disacharide pentapeptide and tripeptide murein units (uncrosslinked, middle of chain) → D-Alanine + Two linked disacharide tetrapeptide and tripeptide murein units (uncrosslinked, middle of chain)  (periplasm)

3. Murein polymerizing transglycosylase
   2 Undecaprenyl-diphospho-N-acetylmuramoyl-(N-acetylglucosamine)-L-ala-D-glu-meso-2,6-diaminopimeloyl-D-ala-D-ala [cytosol] → 2 H+ [cytosol] + Two linked disacharide pentapeptide murein units (uncrosslinked, middle of chain) [periplasm] + 2 Undecaprenyl diphosphate [cytosol]
   Genes: k141_12_9 or k141_25_135 or k141_25_140 or k141_51_229 or (k141_12_9 and k141_25_135) or (k141_25_135 and k141_51_229)

4. Murein crosslinking transpeptidase 1A:(A2pm->D-ala) (periplasm)
   Two linked disacharide pentapeptide murein units (uncrosslinked, middle of chain) → D-Alanine + Two disacharide linked murein units, pentapeptide crosslinked tetrapeptide (A2pm->D-ala) (middle of chain)  (periplasm)
   Genes: k141_12_9 or k141_25_140 or k141_51_229 or k141_51_351 or (k141_12_9 and k141_51_351)

5. Murein L,D-carboxypeptidase (murein5px4p) (periplasm), EC 3.4.17.13
   H2O + Two disacharide linked murein units, pentapeptide crosslinked tetrapeptide (A2pm->D-ala) (middle of chain) → D-Alanyl-D-alanine + Two disacharide linked murein units, tripeptide crosslinked tetrapeptide (A2pm->D-ala) (middle of chain)  (periplasm)

6. Murein crosslinking transpeptidase 1B:(A2pm->A2pm) (periplasm)
   Two linked disacharide pentapeptide murein units (uncrosslinked, middle of chain) → D-Alanyl-D-alanine + Two disacharide linked murein units, pentapeptide corsslinked tripeptide (A2pm->A2pm) (middle of chain)  (periplasm)
   Genes: k141_12_9 or k141_51_229 or k141_51_351

Subsystem: Murein Biosynthesis